Propanoate metabolism in Cereibacter sphaeroides
Subsystem of Rhodobacter_sphaeroides_metabolic_model_iRsp1140 (Fxe/biomodels), a genome-scale metabolic model of Cereibacter sphaeroides. It holds 26 reactions and 21 genes.

reaction | equation | compartment | EC | gene rule | PMID
RXN0676 | (2S)-2-Isopropyl-3-oxosuccinate + H => 4-Methyl-2-oxopentanoate + CO2 | cytosol | - | none (spontaneous) | -
RXN0679: acyl-CoA sythetase | ATP + Propanoate + CoA => AMP + Diphosphate + Propanoyl-CoA | cytosol | - | RSP_1592 or RSP_0579 | -
RXN0678: propionyl-CoA carboxylase | ATP + Propanoyl-CoA + HCO3- => ADP + Orthophosphate + (2S)-Methylmalonyl-CoA + H | cytosol | - | RSP_2191 and RSP_2189 | -
RXN0683: methylmalonyl-CoA epimerase/ethylmalonyl-CoA epimerase | (R)-Methylmalonyl-CoA <=> (2S)-Methylmalonyl-CoA | cytosol | - | RSP_0812 | -
RXN0688: methylmalonyl-CoA carboxy-lyase | L-erythro-3-Methylmalyl-CoA <=> Propanoyl-CoA + Glyoxylate | cytosol | - | RSP_1771 | -
RXN0689: methylmalonyl-CoA carboxy-lyase | Malyl-CoA <=> Acetyl-CoA + Glyoxylate | cytosol | - | RSP_1771 | -
RXN1772: Acetoacetyl-CoA:acetate CoA-transferase | Acetoacetyl-CoA + Acetate <=> Acetoacetate + Acetyl-CoA | cytosol | - | RSP_1914 and RSP_1913 | -
RXN0696: phosphotransacetylase | Propanoyl-CoA + Orthophosphate <=> CoA + Propanoylphosphate | cytosol | - | RSP_4009 or RSP_1255 | -
RXN0695: acetate kinase | ATP + Propanoate <=> ADP + Propanoylphosphate | cytosol | - | RSP_1254 | -
RXN0680 | (R)-3-Hydroxybutanoyl-CoA => Crotonoyl-CoA + H2O | cytosol | - | none (spontaneous) | -
RXN0681: crotonyl-CoA carboxylase/reductase | Crotonoyl-CoA + NADPH + CO2 <=> (2S)-Ethylmalonyl-CoA + NADP | cytosol | - | RSP_0960 | -
RXN0682: methylmalonyl-CoA epimerase/ethylmalonyl-CoA epimerase | (2S)-Ethylmalonyl-CoA <=> (2R)-Ethylmalonyl-CoA | cytosol | - | RSP_0812 | -
RXN0685: methylmalonyl-CoA mutase/ethylmalonyl-CoA mutase | (2R)-Ethylmalonyl-CoA <=> (2S)-methylsuccinyl-coA | cytosol | - | RSP_0961 | -
RXN0686: Methylsuccinyl-CoA dehydrogenase | (2S)-methylsuccinyl-coA + FAD <=> Mesaconyl-CoA + FADH2 | cytosol | - | RSP_1679 | -
RXN0687: mesaconyl-CoA hydratase | Mesaconyl-CoA + H2O <=> L-erythro-3-Methylmalyl-CoA | cytosol | - | RSP_0973 | -
RXN1072: crotonyl-CoA carboxylase/reductase | Crotonoyl-CoA + NADPH + H <=> Butanoyl-CoA + NADP | cytosol | - | RSP_0960 | -
RXN0684: methylmalonyl-CoA mutase/ethylmalonyl-CoA mutase | (R)-Methylmalonyl-CoA <=> Succinyl-CoA | cytosol | - | RSP_2192 | -
RXN0690: Malyl-CoA thioesterase | Malyl-CoA + H2O => (S)-Malate + CoA + H | cytosol | - | RSP_0970 | -
RXN0691: methylmalonate-semialdehyde dehydrogenase | (S)-Methylmalonatesemialdehyde + CoA + NAD => Propanoyl-CoA + CO2 + NADH | cytosol | - | RSP_2962 | -
RXN0692: methylmalonate-semialdehyde dehydrogenase | 3-Oxopropanoate + CoA + NAD => Acetyl-CoA + CO2 + NADH | cytosol | - | RSP_2962 | -
RXN0693: isopropylmalate/homocitrate synthase | Citramalyl-CoA => Pyruvate + Acetyl-CoA | cytosol | - | RSP_2330 | -
RXN0694 | Citramalyl-CoA => L-erythro-3-Methylmalyl-CoA | cytosol | - | ? | -
RXN1071: crotonyl-CoA carboxylase/reductase | Propenoyl-CoA + NADPH + CO2 => (2S)-Methylmalonyl-CoA + NADP | cytosol | - | RSP_0960 | -
RXN1774: 3-Hydroxypropionyl-CoA hydrolase | 3-Hydroxypropanoate + CoA + H <=> 3-Hydroxypropionyl-CoA + H2O | cytosol | - | RSP_0155 | -
RXN1776: 2-Hydroxybutyrate:NAD+ oxidoreductase | 2-Hydroxybutanoic acid + NAD <=> 2-Oxobutanoate + NADH + H | cytosol | - | ? | -
RXN0677 | 2-Oxobutanoate + Orthophosphate + 0.5 Oxygen + H => Propanoylphosphate + CO2 + H2O | cytosol | - | ? | -